Path2Models BMID000000140861: Novobiocin biosynthesis
Organism: Synechocystis sp. PCC 6803 substr. GT-I
1 reaction and 2 genes.
The model assigns no subsystems; reactions are grouped by the KEGG pathway of their KEGG reaction, so a group may be only a fragment of its pathway. Arrows are two-way because the pipeline did not curate directions.

1. L-tyrosine:2-oxoglutarate aminotransferase (MNXR32524_i), EC 2.6.1.1, 2.6.1.5, 2.6.1.57, 2.6.1.9
   2-oxoglutarate + L-tyrosine zwitterion <=> 3-(4-hydroxyphenyl)pyruvate + L-glutamate  (intracellular)
   Genes: SYNGTI_2296 or SYNGTI_1285

Genes: SYNGTI_2296, SYNGTI_1285